One subsystem of AGORA2 Bacillus pumilus ATCC 7061, a genome-scale metabolic model of Bacillus pumilus ATCC 7061, version 2.01: 9 reactions and 11 genes.

1. 1,4-beta-D-Glucan glucohydrolase, EC 3.2.1.21
   cellobiose + H2O -> 2 D-glucose  (cytosol)
   Genes: g.2139.peg.1838 or g.2139.peg.1314 or g.2139.peg.1267 or g.2139.peg.2720 or g.2139.peg.1886

2. beta-glucosidase (methyl-alpha-D-glucoside), EC 3.2.1.21
   H2O + alpha-Methyl-D-glucoside <-> D-glucose + methanol  (cytosol)
   Genes: g.2139.peg.1314 or g.2139.peg.1267 or g.2139.peg.1838 or g.2139.peg.1886 or g.2139.peg.2720

3. beta-glucosidase, EC 3.2.1.21
   H2O + beta-Methylglucoside <-> D-glucose + methanol  (cytosol)
   Genes: g.2139.peg.2720 or g.2139.peg.1886 or g.2139.peg.1314 or g.2139.peg.1267 or g.2139.peg.1838

4. beta-fructofuranosidase, EC 3.2.1.26
   H2O + Sucrose 6-phosphate -> D-Fructose + D-Glucose 6-phosphate  (cytosol)
   Genes: g.2139.peg.1831

5. 3 phospho D glyceroyl phosphate alpha D glucose 1 phosphate 6 phosphotransferase
   3-Phospho-D-glyceroyl phosphate + D-Glucose 1-phosphate <-> 3-Phospho-D-glycerate + Alpha-D-Glucose 1,6-bisphosphate  (cytosol)
   Genes: g.2139.peg.2373

6. Glucose-1-phosphate cytidylyltransferase (EC 2.7.7.33)
   CTP + D-Glucose 1-phosphate + H+ <-> CDPglucose + Diphosphate  (cytosol)
   Genes: g.2139.peg.702

7. Alpha-Glucosidase, EC 3.2.1.20
   H2O + Maltose -> 2 D-glucose  (cytosol)
   Genes: g.2139.peg.2765

8. maltose O-acetyltransferase, EC 2.3.1.79
   Acetyl-CoA + Maltose <-> Acetyl-maltose + CoA  (cytosol)
   Genes: g.2139.peg.210

9. trehalose-6-phosphate hydrolase, EC 3.2.1.93
   H2O + alpha,alpha-Trehalose 6-phosphate -> D-Glucose 6-phosphate + D-glucose  (cytosol)
   Genes: g.2139.peg.229

Subsystem: Starch and sucrose metabolism